AGORA2 Clostridium sp SY8519: Pyruvate metabolism
Organism: Clostridium sp SY8519
15 reactions and 27 genes.

- Acetate + ATP ⇌ Acetyl phosphate + ADP in the cytosol. acetate kinase (EC 2.7.2.1), encoded by 1042156.7.peg.2186.
- Acetyl-CoA + hydrogenphosphate ⇌ Acetyl phosphate + Coenzyme A in the cytosol. phosphotransacetylase (EC 2.3.1.8), encoded by 1042156.7.peg.1176 or 1042156.7.peg.81.
- D-Glyceraldehyde + proton + Nicotinamide adenine dinucleotide - reduced ⇌ Glycerol + Nicotinamide adenine dinucleotide in the cytosol. alcohol dehydrogenase (glycerol) (EC 1.1.1.1), encoded by 1042156.7.peg.636 or 1042156.7.peg.335.
- butanol + Nicotinamide adenine dinucleotide ⇌ Butanal + proton + Nicotinamide adenine dinucleotide - reduced in the cytosol. alcohol dehydrogenase (butanol) (EC 1.1.1.-), encoded by 1042156.7.peg.1533.
- Water + (S)-lactaldehyde + Nicotinamide adenine dinucleotide → 2 proton + L-lactate + Nicotinamide adenine dinucleotide - reduced in the cytosol. Lactaldehyde Dehydrogenase (EC 1.2.1.22), encoded by 1042156.7.peg.637 or 1042156.7.peg.1696.
- 2 Ferricytochrome c + L-lactate → 2 Ferrocytochrome C + 2 proton + Pyruvate in the cytosol. L-Lactate dehydrogenase, irreversible, encoded by 1042156.7.peg.2062 or 1042156.7.peg.1453.
- Coenzyme A + Pyruvate → Acetyl-CoA + Formate in the cytosol. pyruvate formate lyase (EC 2.3.1.54), encoded by (1042156.7.peg.481 or 1042156.7.peg.1507) or (1042156.7.peg.1505 or 1042156.7.peg.482).
- Acetyl-CoA + Carboxybiotin-carboxyl-carrier protein → Holocarboxylase (biotin covalent bound to Lys residue of apoC) + Malonyl-CoA in the cytosol. Acetyl-CoA:carbon-dioxide ligase (ADP-forming) (EC 6.4.1.2), encoded by 1042156.7.peg.370 and 1042156.7.peg.369.
- Acetyl-CoA + Carbon dioxide + Reduced ferredoxin ⇌ Coenzyme A + Oxidized ferredoxin + proton + Pyruvate in the cytosol. Pyruvate-flavodoxin oxidoreductase (EC 1.2.7.-) (EC 1.2.7.1), encoded by 1042156.7.peg.2224 or 1042156.7.peg.2167 or 1042156.7.peg.2166 or 1042156.7.peg.2164 or 1042156.7.peg.2165.
- L-lactate + Ubiquinone-8 → Pyruvate + Ubiquinol-8 in the cytosol. L-Lactate dehydrogenase (ubiquinone) (EC 1.1.2.3), encoded by 1042156.7.peg.2062 or 1042156.7.peg.1453.
- L-lactate + Menaquinone 8 → Menaquinol 8 + Pyruvate in the cytosol. L-Lactate dehydrogenase (menaquinone) (EC 1.1.2.3), encoded by 1042156.7.peg.2062 or 1042156.7.peg.1453.
- L-malate + Nicotinamide adenine dinucleotide phosphate → Carbon dioxide + Nicotinamide adenine dinucleotide phosphate - reduced + Pyruvate in the cytosol. Malic Enzyme (NADP) (EC 1.1.1.40), encoded by 1042156.7.peg.1517 or 1042156.7.peg.513.
- Dihydroxyacetone phosphate → methylglyoxal + hydrogenphosphate in the cytosol. Methylglyoxal Synthase (EC 4.2.3.3), encoded by 1042156.7.peg.2369.
- Reduced glutathione + methylglyoxal → (R)-S-lactoylglutathionate(1-) in the cytosol. Lactoylglutathione Lyase (EC 4.4.1.5), encoded by 1042156.7.peg.761 or 1042156.7.peg.1785.
- Water + (R)-S-lactoylglutathionate(1-) → Reduced glutathione + proton + D-lactate in the cytosol. Hydroxyacylglutathione Hydrolase (EC 3.1.2.6), encoded by 1042156.7.peg.880.